Terpenoid backbone biosynthesis in Yarrowia lipolytica
Subsystem of v4.1.2 (Halion1/dFBA-Y.lipo), a genome-scale metabolic model of Yarrowia lipolytica. It holds 36 reactions and 15 genes.

1. acetyl-CoA C-acetyltransferase, EC 2.3.1.9
   2 acetyl-CoA -> acetoacetyl-CoA + CoA  (cytoplasm)
   Genes: YALI0B08536g or YALI0E11099g

2. hydroxymethylglutaryl CoA synthase, EC 2.3.3.10
   acetoacetyl-CoA + acetyl-CoA + H2O -> 3-hydroxy-3-methylglutaryl-CoA + CoA + H+  (cytoplasm)
   Genes: YALI0F30481g
   KEGG R01978
   Note: Reaction included due to orthology and bidirectional BLAST with S. cerevisiae gene, added by getModelFromHomology

3. hydroxymethylglutaryl CoA reductase, EC 1.1.1.34
   3-hydroxy-3-methylglutaryl-CoA + 2 H+ + 2 NADPH -> (R)-mevalonate + CoA + 2 NADP(+)  (cytoplasm)
   Genes: YALI0E04807g
   KEGG R02082
   Note: Reaction included due to orthology and bidirectional BLAST with S. cerevisiae gene, added by getModelFromHomology

4. mevalonate kinase (atp), EC 2.7.1.36
   (R)-mevalonate + ATP -> (R)-5-phosphomevalonic acid + ADP + H+  (cytoplasm)
   Genes: YALI0B16038g
   KEGG R02245
   Note: Reaction included due to orthology with S. cerevisiae gene, added by getModelFromHomology

5. phosphomevalonate kinase, EC 2.7.4.2
   (R)-5-phosphomevalonic acid + ATP -> (R)-5-diphosphomevalonic acid + ADP  (cytoplasm)
   Genes: YALI0E06193g
   KEGG R03245
   Note: Reaction included due to orthology and bidirectional BLAST with S. cerevisiae gene, added by getModelFromHomology

6. mevalonate pyrophoshate decarboxylase, EC 4.1.1.33
   (R)-5-diphosphomevalonic acid + ATP -> ADP + CO2 + isopentenyl diphosphate + phosphate  (cytoplasm)
   Genes: YALI0F05632g
   KEGG R01121
   Note: Reaction included due to orthology and bidirectional BLAST with S. cerevisiae gene, added by getModelFromHomology

7. dimethylallyltranstransferase, EC 2.5.1.1, 2.5.1.10
   isopentenyl diphosphate + prenyl diphosphate -> diphosphate + geranyl diphosphate  (cytoplasm)
   Genes: YALI0E05753g
   KEGG R01658
   Note: Reaction included due to orthology and bidirectional BLAST with S. cerevisiae gene, added by getModelFromHomology

8. geranyltranstransferase, EC 2.5.1.1, 2.5.1.10
   geranyl diphosphate + isopentenyl diphosphate -> farnesyl diphosphate + diphosphate  (cytoplasm)
   Genes: YALI0E05753g
   KEGG R02003
   Note: Reaction included due to orthology and bidirectional BLAST with S. cerevisiae gene, added by getModelFromHomology

9. farnesyltranstransferase, EC 2.5.1.-, 2.5.1.1, 2.5.1.10, 2.5.1.29
   farnesyl diphosphate + isopentenyl diphosphate -> geranylgeranyl diphosphate + diphosphate  (cytoplasm)
   Genes: YALI0D17050g
   Evidence: PMID 7665600
   KEGG R02061
   Note: Reaction included due to orthology and bidirectional BLAST with S. cerevisiae gene, added by getModelFromHomology

10. isopentenyl-diphosphate D-isomerase, EC 5.3.3.2
   isopentenyl diphosphate <-> prenyl diphosphate  (cytoplasm)
   Genes: YALI0F04015g
   KEGG R01123
   Note: Reaction included due to orthology and bidirectional BLAST with S. cerevisiae gene, added by getModelFromHomology

11. mevalonate kinase (ctp), EC 2.7.1.36
   (R)-mevalonate + CTP -> (R)-5-phosphomevalonic acid + CDP + H+  (cytoplasm)
   Genes: YALI0B16038g
   Note: Reaction included due to orthology with S. cerevisiae gene, added by getModelFromHomology

12. mevalonate kinase (gtp), EC 2.7.1.36
   (R)-mevalonate + GTP -> (R)-5-phosphomevalonic acid + GDP + H+  (cytoplasm)
   Genes: YALI0B16038g
   Note: Reaction included due to orthology with S. cerevisiae gene, added by getModelFromHomology

13. mevalonate kinase (UTP), EC 2.7.1.36
   (R)-mevalonate + UTP -> (R)-5-phosphomevalonic acid + H+ + UDP  (cytoplasm)
   Genes: YALI0B16038g
   Note: Reaction included due to orthology with S. cerevisiae gene, added by getModelFromHomology

14. acetyl-CoA C-acetyltransferase, EC 2.3.1.9
   2 acetyl-CoA -> acetoacetyl-CoA + CoA  (mitochondrion)
   Genes: YALI0B08536g or YALI0E11099g

15. hydroxymethylglutaryl CoA synthase, EC 2.3.3.10
   acetoacetyl-CoA + acetyl-CoA + H2O -> 3-hydroxy-3-methylglutaryl-CoA + CoA + H+  (mitochondrion)
   Genes: YALI0F30481g
   KEGG R01978
   Note: Reaction included due to orthology and bidirectional BLAST with S. cerevisiae gene, added by getModelFromHomology

16. CAAX farnesyltransferase, EC 2.5.1.58
   4-hydroxybenzoate + nonaprenyl diphosphate <-> diphosphate + 2 H+ + nonaprenyl 4-hydroxybenzoate  (cytoplasm)
   Genes: YALI0D14762g and YALI0B16126g
   Evidence: PMID 1763050
   KEGG R07273
   Note: Reaction included due to orthology with S. cerevisiae gene, added by getModelFromHomology

17. cis-prenyltransferase step 01, EC 2.5.1.87
   farnesyl diphosphate + isopentenyl diphosphate -> diphosphate + geranylgeranyl diphosphate  (lipid particle)
   Genes: YALI0C18799g or YALI0D17556g
   Evidence: PMID 12702274
   KEGG R02061
   Note: Reaction included due to orthology and bidirectional BLAST with S. cerevisiae gene, added by getModelFromHomology

18. cis-prenyltransferase step 02, EC 2.5.1.87
   geranylgeranyl diphosphate + isopentenyl diphosphate -> diphosphate + pentaprenyl diphosphate  (lipid particle)
   Genes: YALI0C18799g or YALI0D17556g
   Evidence: PMID 12702274
   KEGG R07475
   Note: Reaction included due to orthology and bidirectional BLAST with S. cerevisiae gene, added by getModelFromHomology

19. cis-prenyltransferase step 03, EC 2.5.1.87
   isopentenyl diphosphate + pentaprenyl diphosphate -> diphosphate + hexaprenyl diphosphate  (lipid particle)
   Genes: YALI0C18799g or YALI0D17556g
   Evidence: PMID 12702274
   KEGG R05613
   Note: Reaction included due to orthology and bidirectional BLAST with S. cerevisiae gene, added by getModelFromHomology

20. cis-prenyltransferase step 04, EC 2.5.1.87
   hexaprenyl diphosphate + isopentenyl diphosphate -> diphosphate + heptaprenyl diphosphate  (lipid particle)
   Genes: YALI0C18799g or YALI0D17556g
   Evidence: PMID 12702274
   KEGG R05612
   Note: Reaction included due to orthology and bidirectional BLAST with S. cerevisiae gene, added by getModelFromHomology

21. cis-prenyltransferase step 05, EC 2.5.1.87
   heptaprenyl diphosphate + isopentenyl diphosphate -> diphosphate + octaprenyl diphosphate  (lipid particle)
   Genes: YALI0C18799g or YALI0D17556g
   Evidence: PMID 12702274
   KEGG R05611
   Note: Reaction included due to orthology and bidirectional BLAST with S. cerevisiae gene, added by getModelFromHomology

22. cis-prenyltransferase step 06, EC 2.5.1.87
   isopentenyl diphosphate + octaprenyl diphosphate -> diphosphate + nonaprenyl diphosphate  (lipid particle)
   Genes: YALI0C18799g or YALI0D17556g
   Evidence: PMID 12702274
   KEGG R07267
   Note: Reaction included due to orthology and bidirectional BLAST with S. cerevisiae gene, added by getModelFromHomology

23. cis-prenyltransferase step 07, EC 2.5.1.87
   isopentenyl diphosphate + nonaprenyl diphosphate -> decaprenyl diphosphate + diphosphate  (lipid particle)
   Genes: YALI0C18799g or YALI0D17556g
   Evidence: PMID 12702274
   KEGG R08747
   Note: Reaction included due to orthology and bidirectional BLAST with S. cerevisiae gene, added by getModelFromHomology

24. cis-prenyltransferase step 08, EC 2.5.1.87
   decaprenyl diphosphate + isopentenyl diphosphate -> diphosphate + undecaprenyl diphosphate  (lipid particle)
   Genes: YALI0C18799g or YALI0D17556g
   Evidence: PMID 12702274
   Note: Reaction included due to orthology and bidirectional BLAST with S. cerevisiae gene, added by getModelFromHomology

25. cis-prenyltransferase step 09, EC 2.5.1.87
   isopentenyl diphosphate + undecaprenyl diphosphate -> diphosphate + dodecaprenyl diphosphate  (lipid particle)
   Genes: YALI0C18799g or YALI0D17556g
   Evidence: PMID 12702274
   Note: Reaction included due to orthology and bidirectional BLAST with S. cerevisiae gene, added by getModelFromHomology

26. cis-prenyltransferase step 10, EC 2.5.1.87
   dodecaprenyl diphosphate + isopentenyl diphosphate -> diphosphate + tridecaprenyl diphosphate  (lipid particle)
   Genes: YALI0C18799g or YALI0D17556g
   Evidence: PMID 12702274
   Note: Reaction included due to orthology and bidirectional BLAST with S. cerevisiae gene, added by getModelFromHomology

27. cis-prenyltransferase step 11, EC 2.5.1.87
   isopentenyl diphosphate + tridecaprenyl diphosphate -> diphosphate + tetradecaprenyl diphosphate  (lipid particle)
   Genes: YALI0C18799g or YALI0D17556g
   Evidence: PMID 12702274
   Note: Reaction included due to orthology and bidirectional BLAST with S. cerevisiae gene, added by getModelFromHomology

28. cis-prenyltransferase step 12, EC 2.5.1.87
   isopentenyl diphosphate + tetradecaprenyl diphosphate -> diphosphate + pentadecaprenyl diphosphate  (lipid particle)
   Genes: YALI0C18799g or YALI0D17556g
   Evidence: PMID 12702274
   Note: Reaction included due to orthology and bidirectional BLAST with S. cerevisiae gene, added by getModelFromHomology

29. cis-prenyltransferase step 13, EC 2.5.1.87
   isopentenyl diphosphate + pentadecaprenyl diphosphate -> diphosphate + hexadecaprenyl diphosphate  (lipid particle)
   Genes: YALI0C18799g or YALI0D17556g
   Evidence: PMID 12702274
   Note: Reaction included due to orthology and bidirectional BLAST with S. cerevisiae gene, added by getModelFromHomology

30. cis-prenyltransferase step 14, EC 2.5.1.87
   hexadecaprenyl diphosphate + isopentenyl diphosphate <-> diphosphate + heptadecaprenyl diphosphate  (lipid particle)
   Genes: YALI0C18799g or YALI0D17556g
   Evidence: PMID 12702274
   Note: Reaction included due to orthology and bidirectional BLAST with S. cerevisiae gene, added by getModelFromHomology

31. cis-prenyltransferase step 15, EC 2.5.1.87
   heptadecaprenyl diphosphate + isopentenyl diphosphate <-> diphosphate + octadecaprenyl diphosphate  (lipid particle)
   Genes: YALI0C18799g or YALI0D17556g
   Evidence: PMID 12702274
   Note: Reaction included due to orthology and bidirectional BLAST with S. cerevisiae gene, added by getModelFromHomology

32. cis-prenyltransferase step 16, EC 2.5.1.87
   isopentenyl diphosphate + octadecaprenyl diphosphate -> diphosphate + nonadecaprenyl diphosphate  (lipid particle)
   Genes: YALI0C18799g or YALI0D17556g
   Evidence: PMID 12702274
   Note: Reaction included due to orthology and bidirectional BLAST with S. cerevisiae gene, added by getModelFromHomology

33. cis-prenyltransferase step 17, EC 2.5.1.87
   isopentenyl diphosphate + nonadecaprenyl diphosphate -> diphosphate + icosaprenyl diphosphate  (lipid particle)
   Genes: YALI0C18799g or YALI0D17556g
   Evidence: PMID 12702274
   Note: Reaction included due to orthology and bidirectional BLAST with S. cerevisiae gene, added by getModelFromHomology

34. cis-prenyltransferase step 18, EC 2.5.1.87
   icosaprenyl diphosphate + isopentenyl diphosphate -> diphosphate + henicosaprenyl diphosphate  (lipid particle)
   Genes: YALI0C18799g or YALI0D17556g
   Evidence: PMID 12702274
   Note: Reaction included due to orthology and bidirectional BLAST with S. cerevisiae gene, added by getModelFromHomology

35. cis-prenyltransferase step 19, EC 2.5.1.87
   henicosaprenyl diphosphate + isopentenyl diphosphate -> diphosphate + docosaprenyl diphosphate  (lipid particle)
   Genes: YALI0C18799g or YALI0D17556g
   Evidence: PMID 12702274
   Note: Reaction included due to orthology and bidirectional BLAST with S. cerevisiae gene, added by getModelFromHomology

36. trans-pentaprenyltranstransferase, EC 2.5.1.-
   isopentenyl diphosphate + pentaprenyl diphosphate -> diphosphate + hexaprenyl diphosphate  (mitochondrion)
   Genes: YALI0C18755g
   Evidence: PMID 2198286
   KEGG R05613
   Note: Reaction included due to orthology and bidirectional BLAST with S. cerevisiae gene, added by getModelFromHomology

Genes: YALI0B08536g, YALI0E11099g, YALI0D14762g, YALI0B16126g, YALI0C18799g, YALI0D17556g, YALI0E05753g, YALI0D17050g, YALI0E04807g, YALI0F30481g, YALI0F04015g, YALI0B16038g, YALI0F05632g, YALI0E06193g, YALI0C18755g